model_3HP (SysBioChalmers/workshops): Gluconeogenesis
Organism: Saccharomyces cerevisiae S288C
71 reactions and 60 genes.

reaction | equation | compartment | EC | gene rule | PMID
r_0062: 3-methyl-2-oxobutanoate decarboxylase | 3-methyl-2-oxobutanoate + H+ => carbon dioxide + isobutyraldehyde | cytoplasm | 4.1.1.-, 4.1.1.1, 4.1.1.43, 4.1.1.74 | PDC6 [YGR087C] or PDC1 [YLR044C] or PDC5 [YLR134W] | -
r_0182: aldehyde dehydrogenase (isobutyl alcohol, NAD) | H+ + isobutyraldehyde + NADH => isobutanol + NAD | cytoplasm | 1.1.1.-, 1.1.1.1, 1.1.1.284 | ADH5 [YBR145W] or SFA1 [YDL168W] or ADH1 [YOL086C] | -
r_0184: aldehyde dehydrogenase (isobutyl alcohol, NADP) | H+ + isobutyraldehyde + NADPH => isobutanol + NADP(+) | cytoplasm | 1.1.1.2 | ADH7 [YCR105W] or ADH6 [YMR318C] | -
r_0173: aldehyde dehydrogenase (acetaldehyde, NADP) | acetaldehyde + H2O + NADP(+) => acetate + 2 H+ + NADPH | cytoplasm | 1.2.1.4 | ALD6 [YPL061W] | -
r_0112: acetyl-CoA synthetase | acetate + ATP + coenzyme A => acetyl-CoA + AMP + diphosphate | cytoplasm | 6.2.1.1 | ACS1 [YAL054C] or ACS2 [YLR153C] | -
r_0177: aldehyde dehydrogenase (indole-3-acetaldehyde, NADP) | H2O + indol-3-ylacetaldehyde + NADP(+) => 2 H+ + indole-3-acetate + NADPH | cytoplasm | 1.2.1.4 | ALD6 [YPL061W] | -
r_0064: 3-methyl-2-oxopentanoate decarboxylase | (S)-3-methyl-2-oxopentanoate + H+ => 2-methylbutanal + carbon dioxide | cytoplasm | 4.1.1.-, 4.1.1.1, 4.1.1.43, 4.1.1.74 | THI3 [YDL080C] or PDC6 [YGR087C] or PDC1 [YLR044C] or PDC5 [YLR134W] | -
r_0166: aldehyde dehydrogenase (2-methylbutanol, NAD) | 2-methylbutanal + H+ + NADH => 2-methylbutanol + NAD | cytoplasm | 1.1.1.-, 1.1.1.1, 1.1.1.284 | ADH5 [YBR145W] or SFA1 [YDL168W] or ADH1 [YOL086C] | -
r_0168: aldehyde dehydrogenase (2-methylbutanol, NADP) | 2-methylbutanal + H+ + NADPH => 2-methylbutanol + NADP(+) | cytoplasm | 1.1.1.-, 1.1.1.2 | ADH7 [YCR105W] or YPR1 [YDR368W] or ADH6 [YMR318C] | -
r_0072: 4-methyl-2-oxopentanoate decarboxylase | 4-methyl-2-oxopentanoate + H+ => 3-methylbutanal + carbon dioxide | cytoplasm | 4.1.1.- | THI3 [YDL080C] | -
r_0179: aldehyde dehydrogenase (isoamyl alcohol, NAD) | 3-methylbutanal + H+ + NADH => isoamylol + NAD | cytoplasm | 1.1.1.-, 1.1.1.1, 1.1.1.284 | ADH5 [YBR145W] or SFA1 [YDL168W] or ADH1 [YOL086C] | -
r_0181: aldehyde dehydrogenase (isoamyl alcohol, NADP) | 3-methylbutanal + H+ + NADPH => isoamylol + NADP(+) | cytoplasm | 1.1.1.2 | ADH7 [YCR105W] or ADH6 [YMR318C] | -
r_0114: acetyl-CoA synthetase nuclear | acetate + ATP + coenzyme A => acetyl-CoA + AMP + diphosphate | nucleus | 6.2.1.1 | ACS2 [YLR153C] | -
r_0165: mitochondrial alcohol dehydrogenase | acetaldehyde + H+ + NADH => ethanol + NAD | mitochondrion | 1.1.1.1 | ADH4 [YGL256W] or ADH3 [YMR083W] | -
r_0167: aldehyde dehydrogenase (2-methylbutanol, NAD) | 2-methylbutanal + H+ + NADH => 2-methylbutanol + NAD | mitochondrion | 1.1.1.1 | ADH4 [YGL256W] or ADH3 [YMR083W] | -
r_0169: aldehyde dehydrogenase (2-phenylethanol, NAD) | H+ + NADH + phenylacetaldehyde => 2-phenylethanol + NAD | cytoplasm | 1.1.1.-, 1.1.1.1, 1.1.1.284 | ADH5 [YBR145W] or SFA1 [YDL168W] or ADH1 [YOL086C] | -
r_0170: aldehyde dehydrogenase (2-phenylethanol, NAD) | H+ + NADH + phenylacetaldehyde => 2-phenylethanol + NAD | mitochondrion | 1.1.1.1 | ADH4 [YGL256W] or ADH3 [YMR083W] | -
r_0171: aldehyde dehydrogenase (2-phenylethanol, NADP) | H+ + NADPH + phenylacetaldehyde => 2-phenylethanol + NADP(+) | cytoplasm | 1.1.1.2 | ADH7 [YCR105W] or ADH6 [YMR318C] | -
r_0172: aldehyde dehydrogenase (3-aminopropanal, NAD) | 3-aminopropanal + H2O + NAD => beta-alanine + 2 H+ + NADH | cytoplasm | 1.2.1.3 | HFD1 [YMR110C] or ALD3 [YMR169C] or ALD2 [YMR170C] | -
r_0174: aldehyde dehydrogenase (acetylaldehyde, NAD) | acetaldehyde + H2O + NAD => acetate + 2 H+ + NADH | mitochondrion | 1.2.1.5 | ALD4 [YOR374W] | -
r_0113: acetyl-CoA synthetase | acetate + ATP + coenzyme A => acetyl-CoA + AMP + diphosphate | mitochondrion | 6.2.1.1 | ACS1 [YAL054C] | -
r_0175: aldehyde dehydrogenase (acetylaldehyde, NADP) | acetaldehyde + H2O + NADP(+) => acetate + 2 H+ + NADPH | mitochondrion | 1.2.1.5 | ALD5 [YER073W] or ALD4 [YOR374W] | -
r_0176: aldehyde dehydrogenase (indole-3-acetaldehyde, NAD) | H2O + indol-3-ylacetaldehyde + NAD => 2 H+ + indole-3-acetate + NADH | mitochondrion | 1.2.1.5 | ALD4 [YOR374W] | -
r_0178: aldehyde dehydrogenase (indole-3-acetaldehyde, NADP) | H2O + indol-3-ylacetaldehyde + NADP(+) => 2 H+ + indole-3-acetate + NADPH | mitochondrion | 1.2.1.5 | ALD5 [YER073W] or ALD4 [YOR374W] | -
r_0180: aldehyde dehydrogenase (isoamyl alcohol, NAD) | 3-methylbutanal + H+ + NADH => isoamylol + NAD | mitochondrion | 1.1.1.1 | ADH4 [YGL256W] or ADH3 [YMR083W] | -
r_0183: aldehyde dehydrogenase (isobutyl alcohol, NAD) | H+ + isobutyraldehyde + NADH => isobutanol + NAD | mitochondrion | 1.1.1.1 | ADH4 [YGL256W] or ADH3 [YMR083W] | -
r_0185: aldehyde dehydrogenase (phenylacetaldehyde, NAD) | H2O + NAD + phenylacetaldehyde => 2 H+ + NADH + phenylacetic acid | cytoplasm | 1.2.1.3 | ALD3 [YMR169C] or ALD2 [YMR170C] | -
r_0187: aldehyde dehydrogenase (tryptophol, NAD) | H+ + indol-3-ylacetaldehyde + NADH => NAD + tryptophol | mitochondrion | 1.1.1.1 | ADH4 [YGL256W] or ADH3 [YMR083W] | -
r_0201: Aminobutyraldehyde dehydrogenase | 4-aminobutanal + H2O + NAD => gamma-aminobutyrate + 2 H+ + NADH | mitochondrion | 1.2.1.5 | ALD4 [YOR374W] | -
r_0322: D-fructose 1-phosphate D-glyceraldehyde-3-phosphate-lyase | D-fructose 1-phosphate <=> D-glyceraldehyde + dihydroxyacetone phosphate | cytoplasm | 4.1.2.13 | FBA1 [YKL060C] | -
r_0450: fructose-bisphosphate aldolase | D-fructose 1,6-bisphosphate <=> dihydroxyacetone phosphate + glyceraldehyde 3-phosphate | cytoplasm | 4.1.2.13 | FBA1 [YKL060C] | -
r_0990: sedoheptulose 1,7-bisphosphate D-glyceraldehyde-3-phosphate-lyase | sedoheptulose 1,7-bisphosphate <=> D-erythrose 4-phosphate + dihydroxyacetone phosphate | cytoplasm | 4.1.2.13 | FBA1 [YKL060C] | -
r_1054: triose-phosphate isomerase | dihydroxyacetone phosphate <=> glyceraldehyde 3-phosphate | cytoplasm | 5.3.1.1 | TPI1 [YDR050C] | -
r_0486: glyceraldehyde-3-phosphate dehydrogenase | glyceraldehyde 3-phosphate + NAD + phosphate <=> 1,3-bisphospho-D-glycerate + H+ + NADH | cytoplasm | 1.2.1.12 | TDH3 [YGR192C] or TDH1 [YJL052W] or TDH2 [YJR009C] | -
r_0356: diphosphoglyceromutase | 1,3-bisphospho-D-glycerate <=> 2,3-bisphospho-D-glyceric acid + H+ | cytoplasm | 5.4.2.11 | GPM1 [YKL152C] | -
r_0892: phosphoglycerate kinase | 1,3-bisphospho-D-glycerate + ADP <=> 3-phosphonato-D-glycerate(3-) + ATP | cytoplasm | 2.7.2.3 | PGK1 [YCR012W] | -
r_0893: phosphoglycerate mutase | 3-phosphonato-D-glycerate(3-) <=> 2-phospho-D-glyceric acid | cytoplasm | 5.4.2.11 | YOR283W or GPM1 [YKL152C] | -
r_0366: enolase | 2-phospho-D-glyceric acid <=> H2O + phosphoenolpyruvate | cytoplasm | 4.2.1.11 | ERR2 [YPL281C] or ENO1 [YGR254W] or ENO2 [YHR174W] or ERR3 [YMR323W] or ERR1 [YOR393W] | -
r_0962: pyruvate kinase | ADP + H+ + phosphoenolpyruvate => ATP + pyruvate | cytoplasm | 2.7.1.40 | CDC19 [YAL038W] or PYK2 [YOR347C] | -
r_0959: pyruvate decarboxylase | H+ + pyruvate => acetaldehyde + carbon dioxide | cytoplasm | 4.1.1.-, 4.1.1.1, 4.1.1.43, 4.1.1.74 | PDC6 [YGR087C] or PDC1 [YLR044C] or PDC5 [YLR134W] | -
r_0095: acetaldehyde condensation | 2 acetaldehyde => (R)-acetoin | cytoplasm | 4.1.1.-, 4.1.1.1, 4.1.1.43, 4.1.1.74 | PDC6 [YGR087C] or PDC1 [YLR044C] or PDC5 [YLR134W] | -
r_0960: pyruvate decarboxylase (acetoin-forming) | acetaldehyde + H+ + pyruvate => (R)-acetoin + carbon dioxide | cytoplasm | 4.1.1.-, 4.1.1.1, 4.1.1.43, 4.1.1.74 | PDC6 [YGR087C] or PDC1 [YLR044C] or PDC5 [YLR134W] | -
r_2115: alcohol dehydrogenase, (acetaldehyde to ethanol) | acetaldehyde + H+ + NADH => ethanol + NAD | cytoplasm | 1.1.1.1 | ADH5 [YBR145W] or ADH1 [YOL086C] | -
r_0163: alcohol dehydrogenase (ethanol to acetaldehyde) | ethanol + NAD => acetaldehyde + H+ + NADH | cytoplasm | 1.1.1.1 | ADH2 [YMR303C] | -
r_2116: acetaldehyde dehydrogenase | acetaldehyde + H2O + NAD => acetate + H+ + NADH | cytoplasm | 1.2.1.3 | HFD1 [YMR110C] or ALD2 [YMR170C] or ALD5 [YER073W] or ALD4 [YOR374W] | -
r_0443: formaldehyde dehydrogenase | formaldehyde + glutathione + NAD => H+ + NADH + S-formylglutathione | cytoplasm | 1.1.1.-, 1.1.1.1, 1.1.1.284 | SFA1 [YDL168W] | -
r_0501: glycine cleavage system | L-glycine + NAD + THF => 5,10-methylenetetrahydrofolate + ammonium + carbon dioxide + NADH | mitochondrion | 1.4.4.2, 1.8.1.4, 2.1.2.10 | GCV3 [YAL044C] and GCV1 [YDR019C] and LPD1 [YFL018C] and GCV2 [YMR189W] | -
r_0533: hexokinase (D-fructose:ATP) | ATP + D-fructose => ADP + D-fructose 6-phosphate + H+ | cytoplasm | 2.7.1.1 | NGK1 [YLR446W] or HXK1 [YFR053C] or HXK2 [YGL253W] | -
r_0467: glucose-6-phosphate isomerase | D-glucose 6-phosphate <=> D-fructose 6-phosphate | cytoplasm | 5.3.1.9 | PGI1 [YBR196C] | -
r_0886: phosphofructokinase | ATP + D-fructose 6-phosphate => ADP + D-fructose 1,6-bisphosphate + H+ | cytoplasm | 2.7.1.11 | PFK2 [YMR205C] or (PFK1 [YGR240C] and PFK2 [YMR205C]) | -
r_0449: fructose-bisphosphatase | D-fructose 1,6-bisphosphate + H2O => D-fructose 6-phosphate + phosphate | cytoplasm | 3.1.3.11 | FBP1 [YLR377C] | -
r_0534: hexokinase (D-glucose:ATP) | ATP + D-glucose => ADP + D-glucose 6-phosphate + H+ | cytoplasm | 2.7.1.1, 2.7.1.2 | NGK1 [YLR446W] or GLK1 [YCL040W] or HXK1 [YFR053C] or HXK2 [YGL253W] | -
r_0888: phosphoglucomutase | D-glucose 6-phosphate <=> D-glucose 1-phosphate | cytoplasm | 5.4.2.2 | PGM2 [YMR105C] or PGM1 [YKL127W] | -
r_0535: hexokinase (D-mannose:ATP) | ATP + D-mannose => ADP + D-mannose 6-phosphate + H+ | cytoplasm | 2.7.1.1 | NGK1 [YLR446W] or HXK1 [YFR053C] or HXK2 [YGL253W] | -
r_0567: indole-3-pyruvate decarboxylase | H+ + indole-3-pyruvate => carbon dioxide + indol-3-ylacetaldehyde | cytoplasm | 4.1.1.-, 4.1.1.1, 4.1.1.43, 4.1.1.74 | PDC6 [YGR087C] or PDC1 [YLR044C] or PDC5 [YLR134W] | -
r_0186: aldehyde dehydrogenase (tryptophol, NAD) | H+ + indol-3-ylacetaldehyde + NADH => NAD + tryptophol | cytoplasm | 1.1.1.-, 1.1.1.1, 1.1.1.284 | ADH5 [YBR145W] or SFA1 [YDL168W] or ADH1 [YOL086C] | -
r_0884: phosphoenolpyruvate carboxykinase | ATP + oxaloacetate => ADP + carbon dioxide + phosphoenolpyruvate | cytoplasm | 4.1.1.49 | PCK1 [YKR097W] | -
r_0907: phosphopentomutase | alpha-D-ribose 1-phosphate(2-) <=> ribose-5-phosphate | cytoplasm | 5.4.2.2, 5.4.2.7 | PGM1 [YKL127W] or PGM2 [YMR105C] or PRM15 [YMR278W] | -
r_0961: pyruvate dehydrogenase | coenzyme A + NAD + pyruvate => acetyl-CoA + carbon dioxide + NADH | mitochondrion | 1.2.4.1, 1.8.1.4, 2.3.1.12 | PDB1 [YBR221C] and PDA1 [YER178W] and LPD1 [YFL018C] and PDX1 [YGR193C] and LAT1 [YNL071W] | -
r_1030: tetrahydrofolate aminomethyltransferase | 5,10-methenyl-THF + H2O => 5-formyltetrahydrofolic acid + H+ | mitochondrion | 1.4.4.2, 1.8.1.4, 2.1.2.10 | GCV3 [YAL044C] and GCV1 [YDR019C] and LPD1 [YFL018C] and GCV2 [YMR189W] | -
r_1070: UDPglucose 4-epimerase | UDP-D-glucose <=> UDP-D-galactose | cytoplasm | 5.1.3.2, 5.1.3.3 | GAL10 [YBR019C] | -
r_0504: glycine-cleavage complex (lipoamide) | H+ + L-glycine + lipoamide => carbon dioxide + S(8)-aminomethyldihydrolipoamide | mitochondrion | 1.4.4.2, 1.8.1.4, 2.1.2.10 | GCV3 [YAL044C] and GCV1 [YDR019C] and LPD1 [YFL018C] and GCV2 [YMR189W] | -
r_0509: glycine-cleavage system (lipoamide) | S(8)-aminomethyldihydrolipoamide + THF => 5,10-methylenetetrahydrofolate + ammonium + dihydrolipoamide | mitochondrion | 1.4.4.2, 1.8.1.4, 2.1.2.10 | GCV3 [YAL044C] and GCV1 [YDR019C] and LPD1 [YFL018C] and GCV2 [YMR189W] | -
r_0505: glycine-cleavage complex (lipoamide) | dihydrolipoamide + NAD => H+ + lipoamide + NADH | mitochondrion | 1.2.4.2, 1.4.4.2, 1.8.1.4, 2.1.2.10, 2.3.1.61 | (GCV3 [YAL044C] and GCV1 [YDR019C] and LPD1 [YFL018C] and GCV2 [YMR189W]) or (KGD2 [YDR148C] and LPD1 [YFL018C] and KGD1 [YIL125W]) | -
r_0832: oxoglutarate dehydrogenase (lipoamide) | 2-oxoglutarate + H+ + lipoamide => carbon dioxide + S(8)-succinyldihydrolipoamide | mitochondrion | 1.2.4.2, 1.8.1.4, 2.3.1.61 | KGD2 [YDR148C] and LPD1 [YFL018C] and KGD1 [YIL125W] | -
r_0831: oxoglutarate dehydrogenase (dihydrolipoamide S-succinyltransferase) | coenzyme A + S(8)-succinyldihydrolipoamide => dihydrolipoamide + succinyl-CoA | mitochondrion | 1.2.4.2, 1.8.1.4, 2.3.1.61 | KGD2 [YDR148C] and LPD1 [YFL018C] and KGD1 [YIL125W] | -
r_0506: glycine-cleavage complex (lipoylprotein) | H+ + L-glycine + lipoylprotein => carbon dioxide + S(8)-aminomethyldihydrolipoylprotein | mitochondrion | 1.4.4.2, 1.8.1.4, 2.1.2.10 | GCV3 [YAL044C] and GCV1 [YDR019C] and LPD1 [YFL018C] and GCV2 [YMR189W] | -
r_0507: glycine-cleavage complex (lipoylprotein) | S(8)-aminomethyldihydrolipoylprotein + THF => 5,10-methylenetetrahydrofolate + ammonium + dihydrolipoylprotein | mitochondrion | 1.4.4.2, 1.8.1.4, 2.1.2.10 | GCV3 [YAL044C] and GCV1 [YDR019C] and LPD1 [YFL018C] and GCV2 [YMR189W] | -
r_0508: glycine-cleavage complex (lipoylprotein) | dihydrolipoylprotein + NAD => H+ + lipoylprotein + NADH | mitochondrion | 1.4.4.2, 1.8.1.4, 2.1.2.10 | GCV3 [YAL044C] and GCV1 [YDR019C] and LPD1 [YFL018C] and GCV2 [YMR189W] | -
r_0887: phosphofructokinase (s7p) | ATP + sedoheptulose 7-phosphate => ADP + H+ + sedoheptulose 1,7-bisphosphate | cytoplasm | 2.7.1.11 | PFK2 [YMR205C] or (PFK1 [YGR240C] and PFK2 [YMR205C]) | -
r_2126: sedoheptulose bisphosphatase | sedoheptulose 1,7-bisphosphate => phosphate + sedoheptulose 7-phosphate | cytoplasm | 3.1.3.37 | SHB17 [YKR043C] | -

Genes: PDC6, PDC1, PDC5, THI3, ACS1, ACS2, ADH2, ADH4, ADH3, ADH5, SFA1, ADH1, ADH7, YPR1, ADH6, HFD1, ALD3, ALD2, ALD6, ALD4, ALD5, FBA1, GPM1, ERR2, ENO1, ENO2, ERR3, ERR1, FBP1, PGI1, TDH3, TDH1, TDH2, GCV3, GCV1, LPD1, GCV2, KGD2, KGD1, NGK1, HXK1, HXK2, GLK1, PCK1, PFK2, PFK1, PGM2, PGM1, PGK1, YOR283W, PRM15, PDB1, PDA1, PDX1, LAT1, CDC19, PYK2, TPI1, GAL10, SHB17